Cardiolipin Biosynthesis CL(a-13:0/i-16:0/i-16:0/i-21:0) (SMP0046739, PW047645)

Organism: Homo sapiens
Category: Disease

Summary
Cardiolipin (CL) is an important component of the inner mitochondrial membrane where it constitutes about 20% of the total lipid composition. It is essential for the optimal function of numerous enzymes that are involved in mitochondrial energy metabolism. (Wikipedia) Cardiolipin biosynthesis occurs mainly in the mitochondria, but there also exists an alternative synthesis route for CDP-diacylglycerol that takes place in the endoplasmic reticulum. This second route may supplement this pathway. All membrane-localized enzymes are coloured dark green in the image. First, dihydroxyacetone phosphate (or glycerone phosphate) from glycolysis is used by the cytosolic enzyme glycerol-3-phosphate dehydrogenase [NAD(+)] to synthesize sn-glycerol 3-phosphate. Second, the mitochondrial outer membrane enzyme glycerol-3-phosphate acyltransferase esterifies an acyl-group to the sn-1 position of sn-glycerol 3-phosphate to form 1-acyl-sn-glycerol 3-phosphate (lysophosphatidic acid or LPA). Third, the enzyme 1-acyl-sn-glycerol-3-phosphate acyltransferase converts LPA into phosphatidic acid (PA or 1,2-diacyl-sn-glycerol 3-phosphate) by esterifying an acyl-group to the sn-2 position of the glycerol backbone. PA is then transferred to the inner mitochondrial membrane to continue cardiolipin synthesis. Fourth, magnesium-dependent phosphatidate cytidylyltransferase catalyzes the conversion of PA into CDP-diacylglycerol. Fifth, CDP-diacylglycerol--glycerol-3-phosphate 3-phosphatidyltransferase synthesizes phosphatidylglycerophosphate (PGP). Sixth, phosphatidylglycerophosphatase and protein-tyrosine phosphatase dephosphorylates PGP to form phosphatidylglycerol (PG). Last, cardiolipin synthase catalyzes the synthesis of cardiolipin by transferring a phosphatidyl group from a second CDP-diacylglycerol to PG. It requires a divalent metal cation cofactor. Newly synthesized cardiolipins undergo remodeling, a process carried out by the enzyme tafazzin. A mutated tafazzin gene disrupts this post-synthetic remodeling and causes Barth syndrome (BTHS), an X-linked human disease (PMID: 16973164). BTHS patients seem to lack acyl specificity and consequently, many potential cardiolipin species can exist (PMID: 16226238).

Reactions and transport
1. NADH + Dihydroxyacetone phosphate + Hydrogen Ion => NAD + Glycerol 3-phosphate; catalysed by Glycerol-3-phosphate dehydrogenase [NAD(+)], cytoplasmic (GPD1)
2. Anteisotridecanoyl-CoA + Glycerol 3-phosphate => Coenzyme A + LPA(a-13:0/0:0); catalysed by Glycerol-3-phosphate acyltransferase 1, mitochondrial (GPAM)
3. Isohexadecanoyl-CoA + LPA(a-13:0/0:0) => Coenzyme A + PA(a-13:0/i-16:0); catalysed by 1-acyl-sn-glycerol-3-phosphate acyltransferase epsilon (AGPAT5)
4. Cytidine triphosphate + PA(a-13:0/i-16:0) => CDP-DG(a-13:0/i-16:0) + Pyrophosphate; catalysed by Phosphatidate cytidylyltransferase 2 (CDS2); EC 2.7.7.41
5. CDP-DG(a-13:0/i-16:0) + Glycerol 3-phosphate => Cytidine monophosphate + PGP(a-13:0/i-16:0); catalysed by CDP-diacylglycerol--glycerol-3-phosphate 3-phosphatidyltransferase, mitochondrial (PGS1); EC 2.7.8.5
6. Water + PGP(a-13:0/i-16:0) => Phosphate + PG(a-13:0/i-16:0); catalysed by Phosphatidylglycerophosphatase and protein-tyrosine phosphatase 1 (PTPMT1)
7. CDP-DG(i-16:0/i-21:0) + PG(a-13:0/i-16:0) => Cytidine monophosphate + CL(a-13:0/i-16:0/i-16:0/i-21:0); catalysed by Cardiolipin synthase (CRLS1)

Linked pathways
Glycolysis via Dihydroxyacetone phosphate

Proteins
Phosphatidate cytidylyltransferase 2 (CDS2, O95674); Cardiolipin synthase (CRLS1, Q9UJA2); CDP-diacylglycerol--glycerol-3-phosphate 3-phosphatidyltransferase, mitochondrial (PGS1, Q32NB8); Glycerol-3-phosphate acyltransferase 1, mitochondrial (GPAM, Q9HCL2); Glycerol-3-phosphate dehydrogenase [NAD(+)], cytoplasmic (GPD1, P21695); Phosphatidylglycerophosphatase and protein-tyrosine phosphatase 1 (PTPMT1, Q8WUK0); 1-acyl-sn-glycerol-3-phosphate acyltransferase epsilon (AGPAT5, Q9NUQ2)

Metabolites
Anteisotridecanoyl-CoA; CDP-DG(a-13:0/i-16:0); CDP-DG(i-16:0/i-21:0); CL(a-13:0/i-16:0/i-16:0/i-21:0); Coenzyme A; Cytidine monophosphate; Cytidine triphosphate; Dihydroxyacetone phosphate; Glycerol 3-phosphate; Hydrogen Ion; Isohexadecanoyl-CoA; LPA(a-13:0/0:0); NAD; NADH; PA(a-13:0/i-16:0); PG(a-13:0/i-16:0); PGP(a-13:0/i-16:0); Phosphate; Pyrophosphate; Water

References
PMID 16678169, PMID 21173190, PMID 22409430, PMID 18238778, PMID 16460752, PMID 24549054, PMID 7772607, PMID 14702039, PMID 17974005